YL27 (AGStecher/OMM12-Resource): uracil degradation I (reductive)
Organism: an organism or community that the file does not name
8 reactions and 2 genes.

1. N-Carbamoyl-beta-alanine amidohydrolase (rxn00654_c0), EC 3.5.1.6
   2 H+ + H2O + 3-Ureidopropanoate => CO2 + NH3 + beta-Alanine  (cytosol)
   Genes: QQR09916_1

2. 5,6-Dihydrouracil:NADP+ oxidoreductase (rxn00720_c0), EC 1.3.1.2
   NADP + Hydrouracil <=> H+ + NADPH + Uracil  (cytosol)
   Genes: QQR10026_1

3. 5,6-Dihydrothymine:NADP+ oxidoreductase (rxn01028_c0), EC 1.3.1.2
   NADP + Dihydrothymine <=> H+ + NADPH + Thymine  (cytosol)
   Genes: QQR10026_1

4. 3-Ureidoisobutyrate amidohydrolase (rxn03188_c0), EC 3.5.1.6
   2 H+ + H2O + 3-Ureidoisobutyrate => CO2 + NH3 + 3-Aminoisobutanoate  (cytosol)
   Genes: QQR09916_1

5. 5,6-dihydro-5-fluorouracil:NADP+ 5-oxidoreductase (rxn11754_c0), EC 1.3.1.2
   H+ + NADPH + 5-FU <=> NADP + 5-Fluorodihydrouracil  (cytosol)
   Genes: QQR10026_1

6. alpha-fluoro-beta-ureidopropionic acid amidohydrolase (rxn11756_c0), EC 3.5.1.6
   2 H+ + H2O + 2-Fluoro-3-ureidopropionic acid => CO2 + NH3 + alpha-Fluoro-beta-alanine  (cytosol)
   Genes: QQR09916_1

7. 3-Ureidoisobutyrate amidohydrolase (rxn15489_c0), EC 3.5.1.6
   2 H+ + H2O + 3-Ureidoisobutyrate => CO2 + NH3 + D-3-Amino-isobutanoate  (cytosol)
   Genes: QQR09916_1

8. 3-Ureidoisobutyrate amidohydrolase (rxn15490_c0), EC 3.5.1.6
   2 H+ + H2O + 3-Ureidoisobutyrate => CO2 + NH3 + L-3-Amino-isobutyrate  (cytosol)
   Genes: QQR09916_1

Genes: QQR09916_1, QQR10026_1